A KEGG organism pathway
Organism: Burkholderia sp. MS389 (Prokaryotes > Bacteria > Betaproteobacteria > Burkholderia)
Genes are placed on KEGG's reference pathway by orthology. The organism may not use every step.
Only part of this genome's gene assignments is listed here.

## Reaction sequence 1
1) Pyruvate => (S)-2-Acetolactate. (S)-2-Acetolactate + CO2 <=> 2 Pyruvate (R00226, EC 2.2.1.6). Catalysed by acetolactate synthase I/II/III large subunit: GJG85_00960, GJG85_12070, GJG85_20470, GJG85_28305, GJG85_32585; acetolactate synthase I/III small subunit: ilvN (GJG85_12065).
2) (S)-2-Acetolactate <=> 3-Hydroxy-3-methyl-2-oxobutanoic acid (R05071, EC 1.1.1.86). Catalysed by ketol-acid reductoisomerase: ilvC (GJG85_12060).
3) 3-Hydroxy-3-methyl-2-oxobutanoic acid <=> (R)-2,3-Dihydroxy-3-methylbutanoate. (R)-2,3-Dihydroxy-3-methylbutanoate + NADP+ <=> 3-Hydroxy-3-methyl-2-oxobutanoic acid + NADPH + H+ (R04440, EC 1.1.1.86). Catalysed by ketol-acid reductoisomerase: ilvC.
  Alternative to steps 2-3: (S)-2-Acetolactate => (R)-2,3-Dihydroxy-3-methylbutanoate. (R)-2,3-Dihydroxy-3-methylbutanoate + NADP+ <=> (S)-2-Acetolactate + NADPH + H+ (R04439, EC 1.1.1.86). Catalysed by ketol-acid reductoisomerase: ilvC.
4) (R)-2,3-Dihydroxy-3-methylbutanoate => 3-Methyl-2-oxobutanoic acid. (R)-2,3-Dihydroxy-3-methylbutanoate <=> 3-Methyl-2-oxobutanoic acid + H2O (R04441, EC 4.2.1.9). Catalysed by dihydroxy-acid dehydratase: ilvD (GJG85_13050), ilvD (GJG85_17460).
5) 3-Methyl-2-oxobutanoic acid => L-Valine. L-Valine + 2-Oxoglutarate <=> 3-Methyl-2-oxobutanoic acid + L-Glutamate (R01214, EC 2.6.1.42). Catalysed by branched-chain amino acid aminotransferase: GJG85_13990, GJG85_20165.
6) New starting compound: 2-Oxobutanoate => (S)-2-Aceto-2-hydroxybutanoate. Pyruvate + 2-Oxobutanoate <=> (S)-2-Aceto-2-hydroxybutanoate + CO2 (R08648, EC 2.2.1.6). Catalysed by acetolactate synthase I/II/III large subunit: GJG85_00960, GJG85_12070, GJG85_20470, GJG85_28305, GJG85_32585; acetolactate synthase I/III small subunit: ilvN.
7) (S)-2-Aceto-2-hydroxybutanoate <=> (R)-3-Hydroxy-3-methyl-2-oxopentanoate (R05069, EC 1.1.1.86). Catalysed by ketol-acid reductoisomerase: ilvC.
8) (R)-3-Hydroxy-3-methyl-2-oxopentanoate <=> (R)-2,3-Dihydroxy-3-methylpentanoate. (R)-2,3-Dihydroxy-3-methylpentanoate + NADP+ <=> (R)-3-Hydroxy-3-methyl-2-oxopentanoate + NADPH + H+ (R05068, EC 1.1.1.86). Catalysed by ketol-acid reductoisomerase: ilvC.
9) (R)-2,3-Dihydroxy-3-methylpentanoate => (S)-3-Methyl-2-oxopentanoic acid. (R)-2,3-Dihydroxy-3-methylpentanoate <=> (S)-3-Methyl-2-oxopentanoic acid + H2O (R05070, EC 4.2.1.9). Catalysed by dihydroxy-acid dehydratase: ilvD.
10) (S)-3-Methyl-2-oxopentanoic acid => L-Isoleucine. L-Isoleucine + 2-Oxoglutarate <=> (S)-3-Methyl-2-oxopentanoic acid + L-Glutamate (R02199, EC 2.6.1.42). Catalysed by branched-chain amino acid aminotransferase: GJG85_13990, GJG85_20165.

## Reaction sequence 2
1) 3-Methyl-2-oxobutanoic acid + Acetyl-CoA => alpha-Isopropylmalate. alpha-Isopropylmalate + CoA <=> Acetyl-CoA + 3-Methyl-2-oxobutanoic acid + H2O (R01213, EC 2.3.3.13). Catalysed by 2-isopropylmalate synthase: GJG85_12045, leuA (GJG85_14910), leuA (GJG85_26120).
2) alpha-Isopropylmalate <=> (2R,3S)-3-Isopropylmalate. alpha-Isopropylmalate <=> 2-Isopropylmaleate + H2O (R03968, EC 4.2.1.33). Catalysed by 3-isopropylmalate/(R)-2-methylmalate dehydratase large subunit: leuC (GJG85_29155); 3-isopropylmalate/(R)-2-methylmalate dehydratase small subunit: leuD (GJG85_29165). Then: (2R,3S)-3-Isopropylmalate <=> 2-Isopropylmaleate + H2O (R04001, EC 4.2.1.33). Catalysed by 3-isopropylmalate/(R)-2-methylmalate dehydratase large subunit: leuC; 3-isopropylmalate/(R)-2-methylmalate dehydratase small subunit: leuD.
3) (2R,3S)-3-Isopropylmalate => 4-Methyl-2-oxopentanoate. (2R,3S)-3-Isopropylmalate + NAD+ <=> (2S)-2-Isopropyl-3-oxosuccinate + NADH + H+ (R04426, EC 1.1.1.85). Catalysed by 3-isopropylmalate dehydrogenase: leuB (GJG85_29170). Then: 4-Methyl-2-oxopentanoate + CO2 <=> (2S)-2-Isopropyl-3-oxosuccinate (R01652). Non-enzymatic.

## Reaction sequence 3 (genes listed for only part of it)
1) Pyruvate => (R)-2-Methylmalate. Reaction R07399.
2) (R)-2-Methylmalate => 2-Methylmaleate. (R)-2-Methylmalate <=> 2-Methylmaleate + H2O (R03896, EC 4.2.1.35). Catalysed by 3-isopropylmalate/(R)-2-methylmalate dehydratase large subunit: leuC; 3-isopropylmalate/(R)-2-methylmalate dehydratase small subunit: leuD.
3) 2-Methylmaleate => D-erythro-3-Methylmalate. 2-Methylmaleate + H2O <=> D-erythro-3-Methylmalate (R03898, EC 4.2.1.35). Catalysed by 3-isopropylmalate/(R)-2-methylmalate dehydratase large subunit: leuC; 3-isopropylmalate/(R)-2-methylmalate dehydratase small subunit: leuD.
4) D-erythro-3-Methylmalate => 2-Oxobutanoate. 2-Oxobutanoate + CO2 + NADH + H+ <=> D-erythro-3-Methylmalate + NAD+ (R00994, EC 1.1.1.85). Catalysed by 3-isopropylmalate dehydrogenase: leuB.

## Further reactions
  L-Threonine => 2-Oxobutanoate. L-Threonine <=> 2-Oxobutanoate + Ammonia (R00996, EC 4.3.1.19). Catalysed by threonine dehydratase: GJG85_10300, ilvA (GJG85_14510), GJG85_29550, eutB (GJG85_30770); L-serine/L-threonine ammonia-lyase: GJG85_06230.
  3-Methyl-2-oxobutanoic acid <=> L-Valine. L-Valine + Pyruvate <=> 3-Methyl-2-oxobutanoic acid + L-Alanine (R01215, EC 2.6.1.66). Catalysed by alanine-synthesizing transaminase: GJG85_09560.
  L-Leucine <=> 4-Methyl-2-oxopentanoate. L-Leucine + 2-Oxoglutarate <=> 4-Methyl-2-oxopentanoate + L-Glutamate (R01090, EC 2.6.1.42). Catalysed by branched-chain amino acid aminotransferase: GJG85_13990, GJG85_20165.

This pathway is Valine, leucine and isoleucine biosynthesis - Burkholderia sp. MS389.
KEGG pathway burm00290
Class: Metabolism > Amino acid metabolism

## Modules complete in this genome
  Valine/isoleucine biosynthesis, pyruvate => valine / 2-oxobutanoate => isoleucine (M00019)
  Isoleucine biosynthesis, threonine => 2-oxobutanoate => isoleucine (M00570)
  Leucine biosynthesis, 2-oxoisovalerate => 2-oxoisocaproate (M00432)
